Pantothenate and CoA biosynthesis in Fusarium graminearum
Subsystem of Fusarium_graminearum_carvefungi_after_stoichiometry_correction (JorgeAEP/JorgeEspejel_MasterThesis), a genome-scale metabolic model of Fusarium graminearum. It holds 6 reactions and 5 genes.
The model file names no subsystems; reactions are grouped by the subsystem or pathway that their identifiers have in BiGG, VMH, KEGG or MetaCyc, so a group may be only a fragment of its pathway.

1. pyruvate:pyruvate acetaldehydetransferase (decarboxylating) (2.2.1.6)
   2 pyruvate + 2 H+ -> (S)-2-acetolactate + CO2  (mitochondrion)
   Genes: XP_011316846.1
   KEGG R00006

2. ATP:pantothenate 4'-phosphotransferase (2.7.1.33)
   ATP(4-) + (R)-pantothenate -> (R)-4'-phosphonatopantothenate(3-) + ADP(3-) + H+  (cytosol)
   Genes: FGSG_08680
   KEGG R02971

3. (R)-4'-phosphopantothenate:L-cysteine ligase (ATP-utilizing) (6.3.2.51)
   (R)-4'-phosphonatopantothenate(3-) + ATP(4-) + L-cysteine zwitterion -> N-[(R)-4-phosphonatopantothenoyl]-L-cysteinate(3-) + AMP(2-) + H+ + diphosphate(3-)  (cytosol)
   Genes: FGSG_08803
   KEGG R04230

4. N-[(R)-4'-Phosphopantothenoyl]-L-cysteine carboxy-lyase (4.1.1.36)
   N-[(R)-4-phosphonatopantothenoyl]-L-cysteinate(3-) + H+ -> CO2 + D-pantetheine 4'-phosphate(2-)  (cytosol)
   Genes: XP_011321017.1
   KEGG R03269

5. ATP:pantetheine-4'-phosphate adenylyltransferase (2.7.7.3)
   ATP(4-) + H+ + D-pantetheine 4'-phosphate(2-) -> 3'-dephospho-CoA(2-) + diphosphate(3-)  (cytosol)
   KEGG R03035

6. ATP:dephospho-CoA 3'-phosphotransferase (2.7.1.24)
   ATP(4-) + 3'-dephospho-CoA(2-) -> ADP(3-) + coenzyme A(4-) + H+  (cytosol)
   Genes: XP_011324128.1
   KEGG R00130